# Nucleotide metabolism - Bdellovibrio bacteriopascens
KEGG pathway bdv01232
Organism: Bdellovibrio bacteriopascens (Prokaryotes > Bacteria > Bdellovibrionota > Bdellovibrio)
Derived from the reference map by orthology, which does not show that the pathway is active here.
Only part of this genome's gene assignments is listed here.
Class: Pathway map

## Reactions
* dTMP => dTDP. ATP + dTMP <=> ADP + dTDP (R02094, EC 2.7.4.9). Catalysed by dTMP kinase: tmk (QJS83_12390).
* Xanthosine 5'-phosphate => GMP. ATP + Xanthosine 5'-phosphate + Ammonia <=> AMP + Diphosphate + GMP (R01230, EC 6.3.5.2). Catalysed by GMP synthase (glutamine-hydrolysing): guaA (QJS83_11575).
* Xanthosine 5'-phosphate => GMP. ATP + Xanthosine 5'-phosphate + L-Glutamine + H2O <=> AMP + Diphosphate + GMP + L-Glutamate (R01231, EC 6.3.5.2). Catalysed by GMP synthase (glutamine-hydrolysing): guaA.
* Hypoxanthine => IMP. IMP + Diphosphate <=> Hypoxanthine + 5-Phospho-alpha-D-ribose 1-diphosphate (R01132, EC 2.4.2.8). Catalysed by hypoxanthine phosphoribosyltransferase: hpt (QJS83_02850), hpt (QJS83_08780).
* Guanine => GMP. GMP + Diphosphate <=> Guanine + 5-Phospho-alpha-D-ribose 1-diphosphate (R01229, EC 2.4.2.8). Catalysed by hypoxanthine phosphoribosyltransferase: hpt.
* Uridine => UMP. ATP + Uridine <=> ADP + UMP (R00964, EC 2.7.1.48). Catalysed by uridine kinase: udk (QJS83_13740).
* Uridine => UMP. GTP + Uridine <=> GDP + UMP (R00968, EC 2.7.1.48). Catalysed by uridine kinase: udk.
* Cytidine => CMP. ATP + Cytidine <=> ADP + CMP (R00513, EC 2.7.1.48). Catalysed by uridine kinase: udk.
* Cytidine => CMP. GTP + Cytidine <=> GDP + CMP (R00517, EC 2.7.1.48). Catalysed by uridine kinase: udk.
* dUMP => dUDP. ATP + dUMP <=> ADP + dUDP (R02098, EC 2.7.4.9). Catalysed by dTMP kinase: tmk.
* dTTP => dTMP. dTTP + H2O <=> dTMP + Diphosphate (R11323, EC 3.6.1.9). Catalysed by nucleoside triphosphate diphosphatase: mazG (QJS83_16330).
* Xanthine => Xanthosine 5'-phosphate. Xanthosine 5'-phosphate + Diphosphate <=> Xanthine + 5-Phospho-alpha-D-ribose 1-diphosphate (R02142, EC 2.4.2.8). Catalysed by hypoxanthine phosphoribosyltransferase: hpt.
* ATP => AMP. ATP + H2O <=> AMP + Diphosphate (R00087, EC 3.6.1.9). Catalysed by nucleoside triphosphate diphosphatase: mazG.
* GTP => GMP. GTP + H2O <=> GMP + Diphosphate (R00426, EC 3.6.1.9). Catalysed by nucleoside triphosphate diphosphatase: mazG.
* UTP => UMP. UTP + H2O <=> UMP + Diphosphate (R00662, EC 3.6.1.9). Catalysed by nucleoside triphosphate diphosphatase: mazG.
* CTP => CMP. CTP + H2O <=> CMP + Diphosphate (R00515, EC 3.6.1.9). Catalysed by nucleoside triphosphate diphosphatase: mazG.
